A KEGG organism pathway
Organism: Staphylococcus aureus subsp. aureus SA957 (CA-MRSA) (Prokaryotes > Bacteria > Bacilli > Staphylococcus)
The steps and any description are KEGG's general ones. This genome's genes are matched to them by orthology.

Reactions:
* L-Methionine => S-Adenosyl-L-methionine. Orthophosphate + Diphosphate + S-Adenosyl-L-methionine <=> ATP + L-Methionine + H2O (R00177, EC 2.5.1.6). Catalysed by S-adenosylmethionine synthetase: SA957_1730.
* 3-Dehydroshikimate => 3,5-Dehydroshikimate. 3-Dehydroshikimate + NADP+ <=> 3,5-Dehydroshikimate + NADPH + H+ (R12885, EC 1.1.1.25). Catalysed by shikimate dehydrogenase: aroE (SA957_1549).

This pathway is Biosynthesis of various plant secondary metabolites - Staphylococcus aureus subsp. aureus SA957 (CA-MRSA).
KEGG pathway sauu00999
Class: Metabolism > Biosynthesis of other secondary metabolites
